cutin biosynthesis in an organism or community that the file does not name
Subsystem of GCA_003086375-draft (mjrimon/Sulfolobus-panGEM), a genome-scale metabolic model of an organism or community that the file does not name. It holds 33 reactions and 1 gene.

- ATP + CoA + Butyrate → H+ + AMP + PPi + Butyryl-CoA in the cytosol. Butanoate:CoA ligase (AMP-forming) (EC 6.2.1.2, 6.2.1.3), encoded by PVU70604.1.
- ATP + CoA + Palmitate → H+ + AMP + PPi + Palmitoyl-CoA in the cytosol. Palmitate:CoA ligase (AMP-forming) (EC 6.2.1.2, 6.2.1.3), encoded by PVU70604.1.
- ATP + CoA + fa1 → AMP + PPi + fa1coa in the cytosol. FACOAL140(ISO) (EC 6.2.1.2, 6.2.1.3), encoded by PVU70604.1.
- ATP + CoA + fa4 → AMP + PPi + fa4coa in the cytosol. FACOAL150(anteiso) (EC 6.2.1.2, 6.2.1.3), encoded by PVU70604.1.
- ATP + CoA + fa3 → AMP + PPi + fa3coa in the cytosol. FACOAL150(ISO) (EC 6.2.1.2, 6.2.1.3), encoded by PVU70604.1.
- ATP + CoA + fa6 → AMP + PPi + fa6coa in the cytosol. FACOAL160(ISO) (EC 6.2.1.2, 6.2.1.3), encoded by PVU70604.1.
- ATP + CoA + fa12 → AMP + PPi + fa12coa in the cytosol. FACOAL170(anteiso) (EC 6.2.1.2, 6.2.1.3), encoded by PVU70604.1.
- ATP + CoA + fa11 → AMP + PPi + fa11coa in the cytosol. FACOAL170(ISO) (EC 6.2.1.2, 6.2.1.3), encoded by PVU70604.1.
- ATP + CoA + Myristic acid → H+ + AMP + PPi + Myristoyl-CoA in the cytosol. acyl-coenzyme A ligase (EC 6.2.1.2, 6.2.1.3), encoded by PVU70604.1.
- ATP [cytosol] + CoA [cytosol] + H+ [extracellular space] + Decanoate [extracellular space] → 2 H+ [cytosol] + AMP [cytosol] + PPi [cytosol] + Decanoyl-CoA [cytosol]. fatty-acid-CoA ligase (decanoate transport via vectoral Co-A coupling) (EC 6.2.1.2, 6.2.1.3), encoded by PVU70604.1.
- ATP [cytosol] + CoA [cytosol] + H+ [extracellular space] + ddca [extracellular space] → 2 H+ [cytosol] + AMP [cytosol] + PPi [cytosol] + Lauroyl-CoA [cytosol]. fatty-acid-CoA ligase (dodecanoate transport via vectoral Co-A coupling) (EC 6.2.1.2, 6.2.1.3), encoded by PVU70604.1.
- ATP [cytosol] + CoA [cytosol] + H+ [extracellular space] + Myristic acid [extracellular space] → 2 H+ [cytosol] + AMP [cytosol] + PPi [cytosol] + Myristoyl-CoA [cytosol]. fatty-acid-CoA ligase (tetradecanoate transport via vectoral Co-A coupling) (EC 6.2.1.2, 6.2.1.3), encoded by PVU70604.1.
- ATP [cytosol] + CoA [cytosol] + H+ [extracellular space] + tetradecenoate [extracellular space] → H+ [cytosol] + AMP [cytosol] + PPi [cytosol] + Tetradecenoyl-CoA [cytosol]. fatty-acid-CoA ligase (tetradecenoate transport via vectoral Co-A coupling) (EC 6.2.1.2, 6.2.1.3), encoded by PVU70604.1.
- ATP [cytosol] + CoA [cytosol] + H+ [extracellular space] + Palmitate [extracellular space] → 2 H+ [cytosol] + AMP [cytosol] + PPi [cytosol] + Palmitoyl-CoA [cytosol]. fatty-acid-CoA ligase (hexadecanoate transport via vectoral Co-A coupling) (EC 6.2.1.2, 6.2.1.3), encoded by PVU70604.1.
- ATP [cytosol] + CoA [cytosol] + H+ [extracellular space] + hexadecenoate [extracellular space] → H+ [cytosol] + AMP [cytosol] + PPi [cytosol] + Hexadecenoyl-CoA [cytosol]. fatty-acid-CoA ligase (hexadecenoate transport via vectoral Co-A coupling) (EC 6.2.1.2, 6.2.1.3), encoded by PVU70604.1.
- ATP [cytosol] + CoA [cytosol] + H+ [extracellular space] + ocdca [extracellular space] → 2 H+ [cytosol] + AMP [cytosol] + PPi [cytosol] + strcoa [cytosol]. fatty-acid-CoA ligase (octadecanoate transport via vectoral Co-A coupling) (EC 6.2.1.2, 6.2.1.3), encoded by PVU70604.1.
- ATP [cytosol] + CoA [cytosol] + H+ [extracellular space] + octadecenoate [extracellular space] → H+ [cytosol] + AMP [cytosol] + PPi [cytosol] + Octadecenoyl-CoA [cytosol]. fatty-acid-CoA ligase (octadecenoate transport via vectoral Co-A coupling) (EC 6.2.1.2, 6.2.1.3), encoded by PVU70604.1.
- ATP [cytosol] + CoA [cytosol] + H+ [extracellular space] + Hexanoate [extracellular space] → 2 H+ [cytosol] + AMP [cytosol] + PPi [cytosol] + Hexanoyl-CoA [cytosol]. fatty-acid-CoA ligase (hexanoate transport via vectoral Co-A coupling) (EC 6.2.1.2, 6.2.1.3), encoded by PVU70604.1.
- ATP [cytosol] + CoA [cytosol] + H+ [extracellular space] + octanoate [extracellular space] → 2 H+ [cytosol] + AMP [cytosol] + PPi [cytosol] + Octanoyl-CoA [cytosol]. fatty-acid-CoA ligase (octanoate transport via vectoral Co-A coupling) (EC 6.2.1.2, 6.2.1.3), encoded by PVU70604.1.
- ATP + CoA + octanoate → H+ + AMP + PPi + Octanoyl-CoA in the cytosol. octanoyl-CoA ligase (EC 6.2.1.2, 6.2.1.3), encoded by PVU70604.1.
- ATP + CoA + octadecynoate → AMP + PPi + Octadecynoyl-CoA in the cytosol. fatty-acid--CoA ligase (octadecynoate) (EC 6.2.1.2, 6.2.1.3), encoded by PVU70604.1.
- ATP + CoA + ocdca → H+ + AMP + PPi + strcoa in the cytosol. acyl-coenzyme A ligase (EC 6.2.1.2, 6.2.1.3), encoded by PVU70604.1.
- ATP + CoA + ddca → H+ + AMP + PPi + Lauroyl-CoA in the cytosol. acyl-coenzyme A ligase (EC 6.2.1.2, 6.2.1.3), encoded by PVU70604.1.
- ATP + CoA + Decanoate → H+ + AMP + PPi + Decanoyl-CoA in the cytosol. fatty-acid--CoA ligase (decanoate), peroxisomal (EC 6.2.1.2, 6.2.1.3), encoded by PVU70604.1.
- ATP + CoA + Fatty acid (Iso-C16:1) ⇌ H+ + AMP + PPi + Iso-C16:1 CoA in the cytosol. fatty-acid--CoA ligase (Iso-C16:1) (EC 6.2.1.2, 6.2.1.3), encoded by PVU70604.1.
- ATP + CoA + Fatty acid (Anteiso-C17:1) ⇌ H+ + AMP + PPi + Anteiso-C17:1 CoA in the cytosol. fatty-acid--CoA ligase (anteiso-C17:1) (EC 6.2.1.2, 6.2.1.3), encoded by PVU70604.1.
- ATP + CoA + Fatty acid (Iso-C17:1) ⇌ H+ + AMP + PPi + Iso-C17:1 CoA in the cytosol. fatty-acid--CoA ligase (Iso-C17:1) (EC 6.2.1.2, 6.2.1.3), encoded by PVU70604.1.
- ATP + CoA + fa1 → AMP + PPi + Iso-C14:0 CoA in the cytosol. fatty-acid--CoA ligase (Iso-C14:0) (EC 6.2.1.2, 6.2.1.3), encoded by PVU70604.1.
- ATP + CoA + fa4 → AMP + PPi + Anteiso-C15:0 CoA in the cytosol. fatty-acid--CoA ligase (anteiso-C15:0) (EC 6.2.1.2, 6.2.1.3), encoded by PVU70604.1.
- ATP + CoA + fa3 → AMP + PPi + Iso-C15:0 CoA in the cytosol. fatty-acid--CoA ligase (Iso-C15:0) (EC 6.2.1.2, 6.2.1.3), encoded by PVU70604.1.
- ATP + CoA + fa6 → AMP + PPi + Iso-C16:0 CoA in the cytosol. fatty-acid--CoA ligase (Iso-C16:0) (EC 6.2.1.2, 6.2.1.3), encoded by PVU70604.1.
- ATP + CoA + fa11 → AMP + PPi + Iso-C17:0 CoA in the cytosol. fatty-acid--CoA ligase (Iso-C17:0) (EC 6.2.1.2, 6.2.1.3), encoded by PVU70604.1.
- ATP + CoA + Oleate → H+ + AMP + PPi + cis-octadec-9-enoyl-coa in the cytosol. acyl coa transferase (c18:1(c9)) (EC 6.2.1.2, 6.2.1.3), encoded by PVU70604.1.